Methanobrevibacter_SEED_model (itsamit/Type-2-diabetes): Riboflavin metabolism
Organism: an organism or community that the file does not name
5 reactions and 3 genes.
The model file names no subsystems; reactions are grouped by the subsystem or pathway that their identifiers have in BiGG, VMH, KEGG or MetaCyc, so a group may be only a fragment of its pathway.

1. D ribulose 5 phosphate formate lyase L 3 4 dihydroxybutan 2 one 4 phosphate forming (rxn05040_c0), EC 4.1.99.12
   D-Ribulose5-phosphate -> Formate + H+ + 3-4-dihydroxy-2-butanone4-phosphate  (cytosol_0)
   Genes: fig|6666666.858544.peg.1258 and unknown gene

2. 5 amino 6 D ribitylaminouracil butanedionetransferase (rxn03080_c0), EC 2.5.1.78
   4--1-D-Ribitylamino-5-aminouracil + 3-4-dihydroxy-2-butanone4-phosphate <-> 2 H2O + Phosphate + H+ + 6-7-Dimethyl-8--1-D-ribityllumazine  (cytosol_0)
   Genes: fig|6666666.858544.peg.1298

3. 6 7 Dimethyl 8 1 D ribityllumazine 6 7 dimethyl 8 1 D ribityllumazine 2 3 butanediyltransferase (rxn00048_c0), EC 2.5.1.9
   H+ + 2 6-7-Dimethyl-8--1-D-ribityllumazine -> Riboflavin + 4--1-D-Ribitylamino-5-aminouracil  (cytosol_0)
   Genes: fig|6666666.858544.peg.1619

4. ATP:riboflavin 5'-phosphotransferase (rxn00392_c0), EC 2.7.1.26
   ATP + Riboflavin -> H+ + FMN + ADP  (cytosol_0)
   Genes: unknown gene

5. FAD nucleotidohydrolase (rxn00121_c0), EC 3.6.1.18, 3.6.1.9
   AMP + FMN + 2 H+ -> H2O + FAD  (cytosol_0)
   Genes: unknown gene

Genes: fig|6666666.858544.peg.1258, fig|6666666.858544.peg.1298, fig|6666666.858544.peg.1619